Cardiolipin Biosynthesis CL(12:0/i-14:0/23:0/i-24:0) (SMP0620602)

Organism: Rattus norvegicus
Category: Metabolite Pathway / Metabolic
Propagated by homology from SMP0193675

Description:
Cardiolipin (CL) is an important component of the inner mitochondrial membrane where it constitutes about 20% of the total lipid composition. It is essential for the optimal function of numerous enzymes that are involved in mitochondrial energy metabolism (Wikipedia). Cardiolipin biosynthesis occurs mainly in the mitochondria, but there also exists an alternative synthesis route for CDP-diacylglycerol that takes place in the endoplasmic reticulum. This second route may supplement this pathway. All membrane-localized enzymes are coloured dark green in the image. First, dihydroxyacetone phosphate (or glycerone phosphate) from glycolysis is used by the cytosolic enzyme glycerol-3-phosphate dehydrogenase [NAD(+)] to synthesize sn-glycerol 3-phosphate. Second, the mitochondrial outer membrane enzyme glycerol-3-phosphate acyltransferase esterifies an acyl-group to the sn-1 position of sn-glycerol 3-phosphate to form 1-acyl-sn-glycerol 3-phosphate (lysophosphatidic acid or LPA). Third, the enzyme 1-acyl-sn-glycerol-3-phosphate acyltransferase converts LPA into phosphatidic acid (PA or 1,2-diacyl-sn-glycerol 3-phosphate) by esterifying an acyl-group to the sn-2 position of the glycerol backbone. PA is then transferred to the inner mitochondrial membrane to continue cardiolipin synthesis. Fourth, magnesium-dependent phosphatidate cytidylyltransferase catalyzes the conversion of PA into CDP-diacylglycerol. Fifth, CDP-diacylglycerol--glycerol-3-phosphate 3-phosphatidyltransferase synthesizes phosphatidylglycerophosphate (PGP). Sixth, phosphatidylglycerophosphatase and protein-tyrosine phosphatase dephosphorylates PGP to form phosphatidylglycerol (PG). Last, cardiolipin synthase catalyzes the synthesis of cardiolipin by transferring a phosphatidyl group from a second CDP-diacylglycerol to PG. It requires a divalent metal cation cofactor.

References:
PMID 15057822, PMID 22673903, PMID 15489334, PMID 15632090